Glycerophospholipid metabolism in Achromobacter xylosoxidans (part 1 of 2)
Subsystem of Achromobacter xylosoxidans GCA_001299415.1 (cristalzucsd/Achromobacter_xylosoxidans), a genome-scale metabolic model of Achromobacter xylosoxidans. It holds 159 reactions and 31 genes.
The model file names no subsystems; reactions are grouped by the subsystem or pathway that their identifiers have in BiGG, VMH, KEGG or MetaCyc, so a group may be only a fragment of its pathway.

1. Glycerophosphodiester phosphodiesterase (Glycerophosphocholine) (GPDDA1), EC 3.1.4.46, 3.1.4.2
   Sn-Glycero-3-phosphocholine + H2O → H+ + Glycerol 3-phosphate + Choline  (cytoplasm)
   Genes: G_CUK00726__46__1 [CUK00726.1]
   Rhea 16061, 16063; KEGG R01030; MetaNetX MNXR100410

2. Phosphatidylglycerol synthase (n-C18:0) (PGSA180), EC 2.7.8.5
   Glycerol 3-phosphate + CDP-1,2-dioctadecanoylglycerol → H+ + CMP + Phosphatidylglycerophosphate (dioctadecanoyl, n-C18:0)  (cytoplasm)
   Genes: G_CUK22831__46__1 [CUK22831.1]
   MetaNetX MNXR102595

3. Phosphatidylglycerol phosphate phosphatase (n-C18:0) (PGPP180), EC 3.1.3.27
   H2O + Phosphatidylglycerophosphate (dioctadecanoyl, n-C18:0) → Phosphate + Phosphatidylglycerol (dioctadecanoyl, n-C18:0)  (cytoplasm)
   Genes: G_CUK03464__46__1 [CUK03464.1]
   MetaNetX MNXR102566

4. Glycerol-3-phosphate acyltransferase (C14:1) (G3PAT141), EC 2.3.1.15
   Glycerol 3-phosphate + Cis-tetradec-7-enoyl-[acyl-carrier protein] (n-C14:1) → 1-tetradec-7-enoyl-sn-glycerol 3-phosphate + Acyl carrier protein  (cytoplasm)
   Genes: G_CUJ83983__46__1 [CUJ83983.1]
   MetaNetX MNXR99856

5. 1-tetradec-7-enoyl-sn-glycerol 3-phosphate O-acyltransferase (n-C14:1) (AGPAT141), EC 2.3.1.51
   Cis-tetradec-7-enoyl-[acyl-carrier protein] (n-C14:1) + 1-tetradec-7-enoyl-sn-glycerol 3-phosphate → 1,2-ditetradec-7-enoyl-sn-glycerol 3-phosphate + Acyl carrier protein  (cytoplasm)
   Genes: G_CUK17229__46__1 [CUK17229.1] or G_CUJ88013__46__1 [CUJ88013.1]
   MetaNetX MNXR95560

6. CDP-diacylglycerol synthetase (n-C14:1) (DASYN141), EC 2.7.7.41
   H+ + 1,2-ditetradec-7-enoyl-sn-glycerol 3-phosphate + CTP → CDP-1,2-ditetradec-7-enoylglycerol + Diphosphate  (cytoplasm)
   Genes: G_CUK01776__46__1 [CUK01776.1]
   MetaNetX MNXR97156

7. Phosphatidylglycerol synthase (n-C14:1) (PGSA141)
   Glycerol 3-phosphate + CDP-1,2-ditetradec-7-enoylglycerol → Phosphatidylglycerophosphate (ditetradec-7-enoyl, n-C14:1) + H+ + CMP  (cytoplasm)
   Genes: G_CUK08381__46__1 [CUK08381.1]
   MetaNetX MNXR102591

8. Phosphatidylglycerol phosphate phosphatase (n-C14:1) (PGPP141)
   Phosphatidylglycerophosphate (ditetradec-7-enoyl, n-C14:1) + H2O → Phosphate + Phosphatidylglycerol (ditetradec-7-enoyl, n-C14:1)  (cytoplasm)
   Genes: G_CUK03464__46__1 [CUK03464.1]
   MetaNetX MNXR102562

9. Phosphatidylserine syntase (n-C14:1) (PSSA141)
   L-Serine + CDP-1,2-ditetradec-7-enoylglycerol → H+ + CMP + Phosphatidylserine (ditetradec-7-enoyl, n-C14:1)  (cytoplasm)
   Genes: G_CUJ85153__46__1 [CUJ85153.1]
   MetaNetX MNXR103268

10. Phosphatidylserine decarboxylase (n-C14:1) (PSD141)
   H+ + Phosphatidylserine (ditetradec-7-enoyl, n-C14:1) → Phosphatidylethanolamine (ditetradec-7-enoyl, n-C14:1) + CO2  (cytoplasm)
   Genes: G_CUJ99808__46__1 [CUJ99808.1]
   MetaNetX MNXR103231

11. Glycerol-3-phosphate acyltransferase (C18:1) (G3PAT181), EC 2.3.1.15
   Glycerol 3-phosphate + Cis-octadec-11-enoyl-[acyl-carrier protein] (n-C18:1) → 1-octadec-11-enoyl-sn-glycerol 3-phosphate + Acyl carrier protein  (cytoplasm)
   Genes: G_CUJ83983__46__1 [CUJ83983.1]
   MetaNetX MNXR99862

12. 1-octadec-7-enoyl-sn-glycerol 3-phosphate O-acyltransferase (n-C18:1) (AGPAT181), EC 2.3.1.51
   1-octadec-11-enoyl-sn-glycerol 3-phosphate + Cis-octadec-11-enoyl-[acyl-carrier protein] (n-C18:1) → 1,2-dioctadec-11-enoyl-sn-glycerol 3-phosphate + Acyl carrier protein  (cytoplasm)
   Genes: G_CUK17229__46__1 [CUK17229.1] or G_CUJ88013__46__1 [CUJ88013.1]
   MetaNetX MNXR95567

13. CDP-diacylglycerol synthetase (n-C18:1) (DASYN181), EC 2.7.7.41
   H+ + 1,2-dioctadec-11-enoyl-sn-glycerol 3-phosphate + CTP → Diphosphate + CDP-1,2-dioctadec-11-enoylglycerol  (cytoplasm)
   Genes: G_CUK01776__46__1 [CUK01776.1]
   MetaNetX MNXR97161

14. Phosphatidylglycerol synthase (n-C18:1) (PGSA181), EC 2.7.8.5
   Glycerol 3-phosphate + CDP-1,2-dioctadec-11-enoylglycerol → H+ + CMP + Phosphatidylglycerophosphate (dioctadec-11-enoyl, n-C18:1)  (cytoplasm)
   Genes: G_CUK22831__46__1 [CUK22831.1]
   MetaNetX MNXR102596

15. Phosphatidylglycerol phosphate phosphatase (n-C18:1) (PGPP181), EC 3.1.3.27
   H2O + Phosphatidylglycerophosphate (dioctadec-11-enoyl, n-C18:1) → Phosphate + Phosphatidylglycerol (dioctadec-11-enoyl, n-C18:1)  (cytoplasm)
   Genes: G_CUK03464__46__1 [CUK03464.1]
   MetaNetX MNXR102567

16. Cyclopropane fatty acid synthase (Phosphatidylglycerol, n-C18:0) (CFAS180G), EC 2.1.1.79
   2 S-Adenosyl-L-methionine + Phosphatidylglycerol (dioctadec-11-enoyl, n-C18:1) → 2 H+ + 2 S-Adenosyl-L-homocysteine + Cyclopropane phosphatidylglycerol (dioctadec-11,12-cyclo-anoyl, n-C18:0 cyclo)  (cytoplasm)
   Genes: G_CUJ94966__46__1 [CUJ94966.1] or G_CUK23016__46__1 [CUK23016.1]
   MetaNetX MNXR96655

17. Phosphatidylserine syntase (n-C18:1) (PSSA181), EC 2.7.8.8
   L-Serine + CDP-1,2-dioctadec-11-enoylglycerol → H+ + Phosphatidylserine (dioctadec-11-enoyl, n-C18:1) + CMP  (cytoplasm)
   Genes: G_CUJ85153__46__1 [CUJ85153.1]
   MetaNetX MNXR103272

18. Phosphatidylserine decarboxylase (n-C18:1) (PSD181), EC 4.1.1.65
   H+ + Phosphatidylserine (dioctadec-11-enoyl, n-C18:1) → Phosphatidylethanolamine (dioctadec-11-enoyl, n-C18:1) + CO2  (cytoplasm)
   Genes: G_CUJ99808__46__1 [CUJ99808.1]
   MetaNetX MNXR103235

19. Cyclopropane fatty acid synthase (Phosphatidylethanolamine, n-C18:0) (CFAS180E), EC 2.1.1.79
   2 S-Adenosyl-L-methionine + Phosphatidylethanolamine (dioctadec-11-enoyl, n-C18:1) → 2 H+ + 2 S-Adenosyl-L-homocysteine + Cyclopropane phosphatidylethanolamine (dioctadec-11,12-cyclo-anoyl, n-C18:0 cyclo)  (cytoplasm)
   Genes: G_CUJ94966__46__1 [CUJ94966.1] or G_CUK23016__46__1 [CUK23016.1]
   MetaNetX MNXR96654

20. Glycerol-3-phosphate acyltransferase (C14:0) (G3PAT140), EC 2.3.1.15
   Glycerol 3-phosphate + Myristoyl-ACP (n-C14:0ACP) → 1-tetradecanoyl-sn-glycerol 3-phosphate + Acyl carrier protein  (cytoplasm)
   Genes: G_CUJ84014__46__1 [CUJ84014.1]
   MetaNetX MNXR99855

21. 1-tetradecanoyl-sn-glycerol 3-phosphate O-acyltransferase (n-C14:0) (AGPAT140), EC 2.3.1.51
   1-tetradecanoyl-sn-glycerol 3-phosphate + Myristoyl-ACP (n-C14:0ACP) → 1,2-ditetradecanoyl-sn-glycerol 3-phosphate + Acyl carrier protein  (cytoplasm)
   Genes: G_CUK17229__46__1 [CUK17229.1] or G_CUJ88013__46__1 [CUJ88013.1]
   MetaNetX MNXR95559

22. CDP-diacylglycerol synthetase (n-C14:0) (DASYN140), EC 2.7.7.41
   H+ + CTP + 1,2-ditetradecanoyl-sn-glycerol 3-phosphate → CDP-1,2-ditetradecanoylglycerol + Diphosphate  (cytoplasm)
   Genes: G_CUK01776__46__1 [CUK01776.1]
   MetaNetX MNXR97155

23. Phosphatidylglycerol synthase (n-C14:0) (PGSA140)
   Glycerol 3-phosphate + CDP-1,2-ditetradecanoylglycerol → H+ + Phosphatidylglycerophosphate (ditetradecanoyl, n-C14:0) + CMP  (cytoplasm)
   Genes: G_CUK22831__46__1 [CUK22831.1]
   MetaNetX MNXR102590

24. Phosphatidylglycerol phosphate phosphatase (n-C14:0) (PGPP140)
   Phosphatidylglycerophosphate (ditetradecanoyl, n-C14:0) + H2O → Phosphate + Phosphatidylglycerol (ditetradecanoyl, n-C14:0)  (cytoplasm)
   Genes: G_CUK03464__46__1 [CUK03464.1]
   MetaNetX MNXR102561

25. Glycerol-3-phosphate acyltransferase (C16:0) (G3PAT160), EC 2.3.1.15
   Glycerol 3-phosphate + Palmitoyl-ACP (n-C16:0ACP) → 1-hexadecanoyl-sn-glycerol 3-phosphate + Acyl carrier protein  (cytoplasm)
   Genes: G_CUJ83983__46__1 [CUJ83983.1]
   MetaNetX MNXR99857

26. 1-hexadecanoyl-sn-glycerol 3-phosphate O-acyltransferase (n-C16:0) (AGPAT160), EC 2.3.1.51
   1-hexadecanoyl-sn-glycerol 3-phosphate + Palmitoyl-ACP (n-C16:0ACP) → 1,2-dihexadecanoyl-sn-glycerol 3-phosphate + Acyl carrier protein  (cytoplasm)
   Genes: G_CUK17229__46__1 [CUK17229.1] or G_CUJ88013__46__1 [CUJ88013.1]
   MetaNetX MNXR95561

27. CDP-diacylglycerol synthetase (n-C16:0) (DASYN160), EC 2.7.7.41
   1,2-dihexadecanoyl-sn-glycerol 3-phosphate + H+ + CTP → Diphosphate + CDP-1,2-dihexadecanoylglycerol  (cytoplasm)
   Genes: G_CUK01776__46__1 [CUK01776.1]
   MetaNetX MNXR97157

28. Phosphatidylglycerol synthase (n-C16:0) (PGSA160), EC 2.7.8.5
   Glycerol 3-phosphate + CDP-1,2-dihexadecanoylglycerol → H+ + Phosphatidylglycerophosphate (dihexadecanoyl, n-C16:0) + CMP  (cytoplasm)
   Genes: G_CUK22831__46__1 [CUK22831.1]
   MetaNetX MNXR102592

29. Phosphatidylglycerol phosphate phosphatase (n-C16:0) (PGPP160), EC 3.1.3.27
   Phosphatidylglycerophosphate (dihexadecanoyl, n-C16:0) + H2O → Phosphate + Phosphatidylglycerol (dihexadecanoyl, n-C16:0)  (cytoplasm)
   Genes: G_CUK03464__46__1 [CUK03464.1]
   MetaNetX MNXR102563

30. Phosphatidylserine syntase (n-C16:0) (PSSA160), EC 2.7.8.8
   L-Serine + CDP-1,2-dihexadecanoylglycerol → H+ + Phosphatidylserine (dihexadecanoyl, n-C16:0) + CMP  (cytoplasm)
   Genes: G_CUJ85153__46__1 [CUJ85153.1]
   MetaNetX MNXR103269

31. Phosphatidylserine decarboxylase (n-C16:0) (PSD160), EC 4.1.1.65
   H+ + Phosphatidylserine (dihexadecanoyl, n-C16:0) → Phosphatidylethanolamine (dihexadecanoyl, n-C16:0) + CO2  (cytoplasm)
   Genes: G_CUJ99808__46__1 [CUJ99808.1]
   MetaNetX MNXR103232

32. Glycerol-3-phosphate acyltransferase (C16:1) (G3PAT161), EC 2.3.1.15
   Glycerol 3-phosphate + Cis-hexadec-9-enoyl-[acyl-carrier protein] (n-C16:1) → 1-hexadec-9-enoyl-sn-glycerol 3-phosphate + Acyl carrier protein  (cytoplasm)
   Genes: G_CUJ83983__46__1 [CUJ83983.1]
   MetaNetX MNXR99859

33. 1-hexadec-7-enoyl-sn-glycerol 3-phosphate O-acyltransferase (n-C16:1) (AGPAT161), EC 2.3.1.51
   Cis-hexadec-9-enoyl-[acyl-carrier protein] (n-C16:1) + 1-hexadec-9-enoyl-sn-glycerol 3-phosphate → 1,2-dihexadec-9-enoyl-sn-glycerol 3-phosphate + Acyl carrier protein  (cytoplasm)
   Genes: G_CUK17229__46__1 [CUK17229.1] or G_CUJ88013__46__1 [CUJ88013.1]
   MetaNetX MNXR95564

34. CDP-diacylglycerol synthetase (n-C16:1) (DASYN161), EC 2.7.7.41
   H+ + CTP + 1,2-dihexadec-9-enoyl-sn-glycerol 3-phosphate → CDP-1,2-dihexadec-9-enoylglycerol + Diphosphate  (cytoplasm)
   Genes: G_CUK01776__46__1 [CUK01776.1]
   MetaNetX MNXR97159

35. Phosphatidylserine syntase (n-C16:1) (PSSA161), EC 2.7.8.8
   CDP-1,2-dihexadec-9-enoylglycerol + L-Serine → H+ + Phosphatidylserine (dihexadec-9-enoyl, n-C16:1) + CMP  (cytoplasm)
   Genes: G_CUJ85153__46__1 [CUJ85153.1]
   MetaNetX MNXR103270

36. Phosphatidylserine decarboxylase (n-C16:1) (PSD161), EC 4.1.1.65
   H+ + Phosphatidylserine (dihexadec-9-enoyl, n-C16:1) → Phosphatidylethanolamine (dihexadec-9enoyl, n-C16:1) + CO2  (cytoplasm)
   Genes: G_CUJ99808__46__1 [CUJ99808.1]
   MetaNetX MNXR103233

37. Cyclopropane fatty acid synthase (Phosphatidylethanolamine, n-C16:0) (CFAS160E), EC 2.1.1.79
   2 S-Adenosyl-L-methionine + Phosphatidylethanolamine (dihexadec-9enoyl, n-C16:1) → 2 H+ + Cyclopropane phosphatidylethanolamine (dihexadec-9,10-cyclo-anoyl, n-C16:0 cyclo) + 2 S-Adenosyl-L-homocysteine  (cytoplasm)
   Genes: G_CUJ94966__46__1 [CUJ94966.1] or G_CUK23016__46__1 [CUK23016.1]
   MetaNetX MNXR96652

38. Phosphatidylglycerol synthase (n-C16:1) (PGSA161), EC 2.7.8.5
   CDP-1,2-dihexadec-9-enoylglycerol + Glycerol 3-phosphate → H+ + Phosphatidylglycerophosphate (dihexadec-9-enoyl, n-C16:1) + CMP  (cytoplasm)
   Genes: G_CUK22831__46__1 [CUK22831.1]
   MetaNetX MNXR102594

39. Phosphatidylglycerol phosphate phosphatase (n-C16:1) (PGPP161), EC 3.1.3.27
   Phosphatidylglycerophosphate (dihexadec-9-enoyl, n-C16:1) + H2O → Phosphatidylglycerol (dihexadec-9-enoyl, n-C16:1) + Phosphate  (cytoplasm)
   Genes: G_CUK03464__46__1 [CUK03464.1]
   MetaNetX MNXR102565

40. Cyclopropane fatty acid synthase (Phosphatidylglycerol, n-C16:0) (CFAS160G), EC 2.1.1.79
   Phosphatidylglycerol (dihexadec-9-enoyl, n-C16:1) + 2 S-Adenosyl-L-methionine → 2 H+ + 2 S-Adenosyl-L-homocysteine + Cyclopropane phosphatidylglycerol (dihexadec-9,10-cyclo-anoyl, n-C16:0 cyclo)  (cytoplasm)
   Genes: G_CUJ94966__46__1 [CUJ94966.1] or G_CUK23016__46__1 [CUK23016.1]
   MetaNetX MNXR96653

41. Glycerol-3-phosphate acyltransferase (C12:0) (G3PAT120), EC 2.3.1.15
   Glycerol 3-phosphate + Dodecanoyl-ACP (n-C12:0ACP) → 1-dodecanoyl-sn-glycerol 3-phosphate + Acyl carrier protein  (cytoplasm)
   Genes: G_CUJ83983__46__1 [CUJ83983.1]
   MetaNetX MNXR99854

42. 1-tetradecanoyl-sn-glycerol 3-phosphate O-acyltransferase (n-C12:0) (AGPAT120), EC 2.3.1.51
   Dodecanoyl-ACP (n-C12:0ACP) + 1-dodecanoyl-sn-glycerol 3-phosphate → 1,2-didodecanoyl-sn-glycerol 3-phosphate + Acyl carrier protein  (cytoplasm)
   Genes: G_CUK17229__46__1 [CUK17229.1] or G_CUJ88013__46__1 [CUJ88013.1]
   MetaNetX MNXR95558

43. CDP-diacylglycerol synthetase (n-C12:0) (DASYN120), EC 2.7.7.41
   H+ + CTP + 1,2-didodecanoyl-sn-glycerol 3-phosphate → CDP-1,2-didodecanoylglycerol + Diphosphate  (cytoplasm)
   Genes: G_CUK01776__46__1 [CUK01776.1]
   MetaNetX MNXR97154

44. Phosphatidylglycerol synthase (n-C12:0) (PGSA120), EC 2.7.8.5
   CDP-1,2-didodecanoylglycerol + Glycerol 3-phosphate → H+ + CMP + Phosphatidylglycerophosphate (didodecanoyl, n-C12:0)  (cytoplasm)
   Genes: G_CUK22831__46__1 [CUK22831.1]
   MetaNetX MNXR102589

45. Phosphatidylglycerol phosphate phosphatase (n-C14:0) (PGPP120), EC 3.1.3.27
   H2O + Phosphatidylglycerophosphate (didodecanoyl, n-C12:0) → Phosphate + Phosphatidylglycerol (didodecanoyl, n-C12:0)  (cytoplasm)
   Genes: G_CUK03464__46__1 [CUK03464.1]
   MetaNetX MNXR102560

46. Phosphatidylserine syntase (n-C12:0) (PSSA120), EC 2.7.8.8
   CDP-1,2-didodecanoylglycerol + L-Serine → H+ + Phosphatidylserine (didodecanoyl, n-C12:0) + CMP  (cytoplasm)
   Genes: G_CUJ85153__46__1 [CUJ85153.1]
   MetaNetX MNXR103266

47. Phosphatidylserine decarboxylase (n-C12:0) (PSD120), EC 4.1.1.65
   H+ + Phosphatidylserine (didodecanoyl, n-C12:0) → Phosphatidylethanolamine (didodecanoyl, n-C12:0) + CO2  (cytoplasm)
   Genes: G_CUJ99808__46__1 [CUJ99808.1]
   MetaNetX MNXR103229

48. Acyl-phosphate:glycerol-3-phosphate acyltransferase (C12:0) (APG3PAT120)
   Glycerol 3-phosphate + Dodecanoly-phosphate (n-C12:0) → H+ + Phosphate + 1-dodecanoyl-sn-glycerol 3-phosphate  (cytoplasm)
   Genes: G_CUK00839__46__1 [CUK00839.1]
   MetaNetX MNXR95869

49. Acyl-phosphate:glycerol-3-phosphate acyltransferase (C18:0) (APG3PAT180)
   Glycerol 3-phosphate + Octadecanoyl-phosphate (n-C18:0) → H+ + Phosphate + 1-octadecanoyl-sn-glycerol 3-phosphate  (cytoplasm)
   Genes: G_CUK00839__46__1 [CUK00839.1]
   MetaNetX MNXR95874

50. 1-octadecanoyl-sn-glycerol 3-phosphate O-acyltransferase (n-C18:0) (AGPAT180), EC 2.3.1.51
   Octadecanoyl-ACP (n-C18:0ACP) + 1-octadecanoyl-sn-glycerol 3-phosphate → 1,2-dioctadecanoyl-sn-glycerol 3-phosphate + Acyl carrier protein  (cytoplasm)
   Genes: G_CUK17229__46__1 [CUK17229.1] or G_CUJ88013__46__1 [CUJ88013.1]
   MetaNetX MNXR95565

51. CDP-diacylglycerol synthetase (n-C18:0) (DASYN180), EC 2.7.7.41
   H+ + CTP + 1,2-dioctadecanoyl-sn-glycerol 3-phosphate → CDP-1,2-dioctadecanoylglycerol + Diphosphate  (cytoplasm)
   Genes: G_CUK01776__46__1 [CUK01776.1]
   MetaNetX MNXR97160

52. Phosphatidylserine syntase (n-C18:0) (PSSA180), EC 2.7.8.8
   L-Serine + CDP-1,2-dioctadecanoylglycerol → H+ + Phosphatidylserine (dioctadecanoyl, n-C18:0) + CMP  (cytoplasm)
   Genes: G_CUJ85153__46__1 [CUJ85153.1]
   MetaNetX MNXR103271

53. Phosphatidylserine decarboxylase (n-C18:0) (PSD180), EC 4.1.1.65
   H+ + Phosphatidylserine (dioctadecanoyl, n-C18:0) → Phosphatidylethanolamine (dioctadecanoyl, n-C18:0) + CO2  (cytoplasm)
   Genes: G_CUJ99808__46__1 [CUJ99808.1]
   MetaNetX MNXR103234

54. Acyl-phosphate:glycerol-3-phosphate acyltransferase (C16:1) (APG3PAT161)
   Glycerol 3-phosphate + Hexadecanoyl-phosphate (n-C16:1) → H+ + Phosphate + 1-hexadec-9-enoyl-sn-glycerol 3-phosphate  (cytoplasm)
   Genes: G_CUK00839__46__1 [CUK00839.1]
   MetaNetX MNXR95873

55. Acyl-phosphate:glycerol-3-phosphate acyltransferase (C16:0) (APG3PAT160)
   Glycerol 3-phosphate + Hexadecanoyl-phosphate (n-C16:0) → H+ + 1-hexadecanoyl-sn-glycerol 3-phosphate + Phosphate  (cytoplasm)
   Genes: G_CUK00839__46__1 [CUK00839.1]
   MetaNetX MNXR95872

56. Acyl-phosphate:glycerol-3-phosphate acyltransferase (C18:1) (APG3PAT181)
   Glycerol 3-phosphate + Octadecanoyl-phosphate (n-C18:1) → 1-octadec-11-enoyl-sn-glycerol 3-phosphate + H+ + Phosphate  (cytoplasm)
   Genes: G_CUK00839__46__1 [CUK00839.1]
   MetaNetX MNXR95875

57. Acyl-phosphate:glycerol-3-phosphate acyltransferase (C14:1) (APG3PAT141)
   Glycerol 3-phosphate + Tetradecanoyl-phosphate (n-C14:1) → H+ + Phosphate + 1-tetradec-7-enoyl-sn-glycerol 3-phosphate  (cytoplasm)
   Genes: G_CUK00839__46__1 [CUK00839.1]
   MetaNetX MNXR95871

58. Acyl-phosphate:glycerol-3-phosphate acyltransferase (C14:0) (APG3PAT140)
   Glycerol 3-phosphate + Tetradecanoyl-phosphate (n-C14:0) → H+ + Phosphate + 1-tetradecanoyl-sn-glycerol 3-phosphate  (cytoplasm)
   Genes: G_CUK00839__46__1 [CUK00839.1]
   MetaNetX MNXR95870

59. Glycerol-3-phosphate acyltransferase (C18:0) (G3PAT180), EC 2.3.1.15
   Glycerol 3-phosphate + Octadecanoyl-ACP (n-C18:0ACP) → 1-octadecanoyl-sn-glycerol 3-phosphate + Acyl carrier protein  (cytoplasm)
   Genes: G_CUK00839__46__1 [CUK00839.1]
   MetaNetX MNXR99860

60. Glycerophosphodiester phosphodiesterase (Glycerophosphoinositol) (GPDDA5), EC 3.1.4.44
   H2O + Sn-Glycero-3-phospho-1-inositol → H+ + Glycerol 3-phosphate + Myo-Inositol  (cytoplasm)
   Genes: G_CUK00726__46__1 [CUK00726.1]
   Rhea 16502, 16501; KEGG R01193; MetaNetX MNXR100414

61. Glycerophosphodiester phosphodiesterase (Glycerophosphocholine) (GPDDA1pp), EC 3.1.4.46, 3.1.4.2
   H2O + Sn-Glycero-3-phosphocholine → H+ + Choline + Glycerol 3-phosphate  (periplasm)
   Genes: G_CUK00726__46__1 [CUK00726.1]
   Rhea 16061, 16063; KEGG R01030; MetaNetX MNXR100410

62. Glycerophosphodiester phosphodiesterase (Glycerophosphoserine) (GPDDA3pp), EC 3.1.4.46
   H2O + Glycerophosphoserine → H+ + L-Serine + Glycerol 3-phosphate  (periplasm)
   Genes: G_CUK00726__46__1 [CUK00726.1]
   Rhea 29877, 29875; MetaNetX MNXR100412

63. Glycerophosphodiester phosphodiesterase (Glycerophosphoglycerol) (GPDDA4), EC 3.1.4.46
   Glycerophosphoglycerol + H2O → H+ + Glycerol 3-phosphate + Glycerol  (cytoplasm)
   Genes: G_CUK00726__46__1 [CUK00726.1]
   MetaNetX MNXR100413

64. Lysophospholipase L2 (2-acylglycerophosphoethanolamine, n-C18:0) (LPLIPAL2E180), EC 3.1.1.5
   H2O + 2-Acyl-sn-glycero-3-phosphoethanolamine (n-C18:0) → H+ + Octadecanoate (n-C18:0) + Sn-Glycero-3-phosphoethanolamine  (cytoplasm)
   Genes: G_CUK14386__46__1 [CUK14386.1]
   MetaNetX MNXR101188

65. Glycerophosphodiester phosphodiesterase (Glycerophosphoethanolamine) (GPDDA2), EC 3.1.4.46, 3.1.4.2
   Sn-Glycero-3-phosphoethanolamine + H2O → H+ + Glycerol 3-phosphate + Ethanolamine  (cytoplasm)
   Genes: G_CUK00726__46__1 [CUK00726.1]
   Rhea 29320, 29322; KEGG R01470; MetaNetX MNXR100411

66. 2-acyl-glycerophospho-glycerol acyltransferase (n-C18:0) (2AGPGAT180)
   Octadecanoate (n-C18:0) + 2-Acyl-sn-glycero-3-phosphoglycerol (n-C18:0) + ATP → Diphosphate + Phosphatidylglycerol (dioctadecanoyl, n-C18:0) + AMP  (cytoplasm)
   Genes: G_CUK17113__46__1 [CUK17113.1]
   MetaNetX MNXR94776

67. 2-acyl-glycerophospho-ethanolamine acyltransferase (n-C18:0) (2AGPEAT180), EC 2.3.1.40
   Octadecanoate (n-C18:0) + ATP + 2-Acyl-sn-glycero-3-phosphoethanolamine (n-C18:0) → Diphosphate + Phosphatidylethanolamine (dioctadecanoyl, n-C18:0) + AMP  (cytoplasm)
   Genes: G_CUJ88488__46__1 [CUJ88488.1] or G_CUJ90572__46__1 [CUJ90572.1] or G_CUK22936__46__1 [CUK22936.1] or G_CUK20002__46__1 [CUK20002.1] or G_CUK06557__46__1 [CUK06557.1] or G_CUK17113__46__1 [CUK17113.1]
   MetaNetX MNXR94762

68. Apolipoprotein N-acyltransferase (phosphatidylethanolamine, periplasm) (ALPATE160pp)
   Applipoprotein + Phosphatidylethanolamine (dihexadecanoyl, n-C16:0) → Lipoprotein + 2-Acyl-sn-glycero-3-phosphoethanolamine (n-C16:0)  (periplasm)
   Genes: G_CUK05739__46__1 [CUK05739.1]
   MetaNetX MNXR95782

69. Phosphatidylglycerol phosphate phosphatase (periplasm, n-C14:0) (PGPP140pp)
   H2O + Phosphatidylglycerophosphate (ditetradecanoyl, n-C14:0) → Phosphatidylglycerol (ditetradecanoyl, n-C14:0) + Phosphate  (periplasm)
   Genes: G_CUK03464__46__1 [CUK03464.1]
   MetaNetX MNXR102561

70. Cardiolipin synthase (periplasmic, n-C14:0) (CLPNS140pp)
   2 Phosphatidylglycerol (ditetradecanoyl, n-C14:0) ⇌ Cardiolipin (tetratetradecanoyl, n-C14:0) + Glycerol  (periplasm)
   Genes: G_CUJ91683__46__1 [CUJ91683.1] or G_CUK08395__46__1 [CUK08395.1] or G_CUK21236__46__1 [CUK21236.1]
   MetaNetX MNXR96782

71. Cardiolipin synthase (periplasmic, n-C18:1) (CLPNS181pp)
   2 Phosphatidylglycerol (dioctadec-11-enoyl, n-C18:1) ⇌ Glycerol + Cardiolipin (tetraoctadec-11-enoyl, n-C18:1)  (periplasm)
   Genes: G_CUJ91683__46__1 [CUJ91683.1] or G_CUK21236__46__1 [CUK21236.1]
   MetaNetX MNXR96788

72. Cardiolipin synthase (periplasmic, n-C14:1) (CLPNS141pp)
   2 Phosphatidylglycerol (ditetradec-7-enoyl, n-C14:1) ⇌ Cardiolipin (tetratetradec-7-enoyl, n-C14:1) + Glycerol  (periplasm)
   Genes: G_CUJ91683__46__1 [CUJ91683.1] or G_CUK08395__46__1 [CUK08395.1] or G_CUK21236__46__1 [CUK21236.1]
   MetaNetX MNXR96783

73. Cardiolipin synthase (periplasmic, n-C16:1) (CLPNS161pp)
   2 Phosphatidylglycerol (dihexadec-9-enoyl, n-C16:1) ⇌ Glycerol + Cardiolipin (tetrahexadec-9-enoyl, n-C16:1)  (periplasm)
   MetaNetX MNXR96786

74. Cardiolipin hydrolase (periplasm, n-C16:1) (CLPNH161pp)
   H2O + Cardiolipin (tetrahexadec-9-enoyl, n-C16:1) → H+ + 1,2-dihexadec-9-enoyl-sn-glycerol 3-phosphate + Phosphatidylglycerol (dihexadec-9-enoyl, n-C16:1)  (periplasm)
   MetaNetX MNXR96778

75. Cardiolipin synthase (periplasmic, n-C18:0) (CLPNS180pp)
   2 Phosphatidylglycerol (dioctadecanoyl, n-C18:0) ⇌ Glycerol + Cardiolipin (tetraoctadecanoyl, n-C18:0)  (periplasm)
   Genes: G_CUJ91683__46__1 [CUJ91683.1]
   MetaNetX MNXR96787

76. Cardiolipin synthase (periplasmic, n-C12:0) (CLPNS120pp)
   2 Phosphatidylglycerol (didodecanoyl, n-C12:0) ⇌ Cardiolipin (tetradodecanoyl, n-C12:0) + Glycerol  (periplasm)
   Genes: G_CUJ91683__46__1 [CUJ91683.1]
   MetaNetX MNXR96781

77. Cardiolipin synthase (periplasmic, n-C16:0) (CLPNS160pp)
   2 Phosphatidylglycerol (dihexadecanoyl, n-C16:0) ⇌ Glycerol + Cardiolipin (tetrahexadecanoyl, n-C16:0)  (periplasm)
   Genes: G_CUJ91683__46__1 [CUJ91683.1]
   MetaNetX MNXR96784

78. Phosphatidylglycerol phosphate phosphatase (periplasm, n-C14:1) (PGPP141pp)
   H2O + Phosphatidylglycerophosphate (ditetradec-7-enoyl, n-C14:1) → Phosphatidylglycerol (ditetradec-7-enoyl, n-C14:1) + Phosphate  (periplasm)
   Genes: G_CUK03464__46__1 [CUK03464.1]
   MetaNetX MNXR102562

79. Phospholipase A2 (phosphatidylglycerol, n-C14:1) (periplasm) (PLIPA2G141pp)
   H2O + Phosphatidylglycerol (ditetradec-7-enoyl, n-C14:1) → H+ + Tetradecenoate (n-C14:1) + 1-Acyl-sn-glycero-3-phosphoglycerol (n-C14:1)  (periplasm)
   Genes: G_CUK21439__46__1 [CUK21439.1]
   MetaNetX MNXR103005

80. Lysophospholipase L1 (2-acylglycerophosphoglycerol, n-C14:1) (periplasm) (LPLIPAL1G141pp)
   H2O + 1-Acyl-sn-glycero-3-phosphoglycerol (n-C14:1) → H+ + Tetradecenoate (n-C14:1) + Glycerophosphoglycerol  (periplasm)
   Genes: G_CUK00703__46__1 [CUK00703.1]
   MetaNetX MNXR101157

81. Glycerophosphodiester phosphodiesterase (Glycerophosphoglycerol) (GPDDA4pp), EC 3.1.4.46
   H2O + Glycerophosphoglycerol → H+ + Glycerol + Glycerol 3-phosphate  (periplasm)
   Genes: G_CUK00726__46__1 [CUK00726.1]
   MetaNetX MNXR100413